Pathway: Polyketide sugar unit biosynthesis - Salinibacter ruber M8
KEGG pathway srm00523
Organism: Salinibacter ruber M8 (Prokaryotes > Bacteria > Rhodothermota > Salinibacter)
Projected from a reference pathway through KEGG orthologs, so not all of it need apply to this organism.
Class: Metabolism > Metabolism of terpenoids and polyketides

dTDP-L-Rha biosynthesis, Glc-1P => dTDP-L-Rha (module M00793, complete in this genome)
Step 1: D-Glucose 1-phosphate => dTDP-glucose. dTTP + D-Glucose 1-phosphate <=> Diphosphate + dTDP-glucose (R02328, EC 2.7.7.24). Catalysed by glucose-1-phosphate thymidylyltransferase: rmlA (SRM_00681), strD (SRM_00824), rfbA (SRM_p84026).
Step 2: dTDP-glucose => dTDP-4-oxo-6-deoxy-D-glucose. dTDP-glucose <=> dTDP-4-oxo-6-deoxy-D-glucose + H2O (R06513, EC 4.2.1.46). Catalysed by dTDP-glucose 4,6-dehydratase: rfbB (SRM_00680), rfbB (SRM_02916), rfbB (SRM_p84027).
Step 3: dTDP-4-oxo-6-deoxy-D-glucose <=> dTDP-4-dehydro-beta-L-rhamnose (R06514, EC 5.1.3.13). Catalysed by dTDP-4-dehydrorhamnose 3,5-epimerase: rfbC (SRM_00682), rfbC (SRM_p84025).
Step 4: dTDP-4-dehydro-beta-L-rhamnose => dTDP-L-rhamnose. dTDP-L-rhamnose + NADP+ <=> dTDP-4-dehydro-beta-L-rhamnose + NADPH + H+ (R02777, EC 1.1.1.133). Catalysed by dTDP-4-dehydrorhamnose reductase: rfbD (SRM_00683), rfbD (SRM_02062), rfbD (SRM_p84024).

Compounds on the reference map, across all species
D-Glucose 1-phosphate; dTDP-4-dehydro-beta-L-rhamnose; dTDP-glucose; dTDP-6-deoxy-beta-L-talose; dTDP-L-rhamnose; dTDP-4-amino-4,6-dideoxy-D-glucose; dTDP-D-glucuronate; dTDP-3,4-dioxo-2,6-dideoxy-D-glucose; dTDP-D-fucose; dTDP-4-dimethylamino-4,6-dideoxy-5-C-methyl-D-allose; dTDP-4-oxo-5-C-methyl-L-rhamnose; dTDP-4-amino-4,6-dideoxy-5-C-methyl-D-allose; dTDP-4-oxo-6-deoxy-D-glucose; dTDP-3-oxo-6-deoxy-D-glucose; dTDP-3-oxo-4,6-dideoxy-D-glucose; dTDP-3-amino-3,4,6-trideoxy-D-glucose; dTDP-D-desosamine; dTDP-6-deoxy-D-allose; dTDP-3-methyl-4-oxo-2,6-dideoxy-L-allose; dTDP-L-mycarose; Maltol; dTDP-L-megosamine; dTDP-L-olivose; dTDP-L-oleandrose; dTDP-4-oxo-2,6-dideoxy-D-glucose; dTDP-3-amino-3,6-dideoxy-D-glucose; dTDP-4-oxo-6-deoxy-D-allose; dTDP-4-oxo-2,6-dideoxy-L-mannose; dTDP-4-oxo-2,6-dideoxy-D-allose; dTDP-D-mycaminose; dTDP-3-amino-2,3,6-trideoxy-4-keto-D-glucose; dTDP-5-dimethyl-L-lyxose; dTDP-3-oxo-2,6-dideoxy-D-glucose; dTDP-2,6-dideoxy-D-kanosamine; dTDP-D-angolosamine; dTDP-4-oxo-2,3,6-trideoxy-D-glucose; dTDP-4-amino-2,3,4,6-tetradeoxy-D-glucose; dTDP-D-forosamine; dTDP-3-methyl-4-oxo-2,6-dideoxy-D-glucose; dTDP-3-amino-3,6-dideoxy-alpha-D-galactopyranose; dTDP-3-dimethylamino-3,6-dideoxy-alpha-D-galactopyranose; dTDP-3-dehydro-6-deoxy-alpha-D-galactopyranose; dTDP-3-acetamido-3,6-dideoxy-alpha-D-galactopyranose; dTDP-alpha-D-fucofuranose; dTDP-3-O-methyl-4-oxo-2,6-dideoxy-L-mannose; dTDP-3-N,N-dimethylamino-2,3,6-trideoxy-4-keto-D-glucose; dTDP-3-N,N-dimethylamino-4-oxo-2,3,6-trideoxy-L-allose; dTDP-4-hydroxyamino-4,6-dideoxy-alpha-D-glucose; dTDP-4-deoxy-4-thio-alpha-D-digitoxose; dTDP-3-O-methyl-beta-L-rhamnose; dTDP-4-oxo-alpha-D-xylose; dTDP-4-oxo-2-deoxy-alpha-D-pentos-2-ene; dTDP-4-oxo-2-deoxy-beta-L-xylose; dTDP-4-amino-2,4-dideoxy-beta-L-xylose; dTDP-4-methylamino-2,4-dideoxy-beta-L-xylose; dTDP-4-ethylamino-3-O-methyl-2,4-dideoxy-L-threo-pentopyranose; dTDP-3-methyl-4-oxo-alpha-D-ribopyranose; dTDP-madurosamine

Modules complete in this genome
  dTDP-L-Rha biosynthesis, Glc-1P => dTDP-L-Rha (M00793)

Related pathways
  Novobiocin biosynthesis; Amino sugar and nucleotide sugar metabolism; Streptomycin biosynthesis
